Pentose phosphate pathway in Clostridium sp. CAG:389
Subsystem of 1262801.0 (lanl/friendlyNets), a genome-scale metabolic model of Clostridium sp. CAG:389. It holds 5 reactions and 4 genes.
The model file names no subsystems; reactions are grouped by the subsystem or pathway that their identifiers have in BiGG, VMH, KEGG or MetaCyc, so a group may be only a fragment of its pathway.

1. sedoheptulose-7-phosphate:D-glyceraldehyde-3-phosphate glyceronetransferase (rxn01333_c0), EC 2.2.1.2
   D-fructose-6-phosphate + D-Erythrose4-phosphate => Glyceraldehyde3-phosphate + Sedoheptulose7-phosphate  (cytosol)

2. Sedoheptulose-7-phosphate:D-glyceraldehyde-3-phosphate glycolaldehyde transferase (rxn01200_c0), EC 2.2.1.1
   Sedoheptulose7-phosphate + Glyceraldehyde3-phosphate <=> ribose-5-phosphate + D-Xylulose5-phosphate  (cytosol)
   Genes: CDE90751.1 or CDE91070.1

3. D-ribose-5-phosphate aldose-ketose-isomerase (rxn00777_c0), EC 5.3.1.6
   ribose-5-phosphate <=> D-Ribulose5-phosphate  (cytosol)
   Genes: CDE90104.1

4. D-Ribulose-5-phosphate 3-epimerase (rxn01116_c0), EC 5.1.3.1
   D-Ribulose5-phosphate <=> D-Xylulose5-phosphate  (cytosol)
   Genes: CDE91007.1

5. ATP:D-ribose-5-phosphate diphosphotransferase (rxn00770_c0), EC 2.7.6.1
   ATP + ribose-5-phosphate => PRPP + AMP + H+  (cytosol)